One subsystem of KBase model GCF_000024325.1, a genome-scale metabolic model of Desulfohalobium retbaense DSM 5692: 4 reactions and 2 genes.
The model file names no subsystems; reactions are grouped by the subsystem or pathway that their identifiers have in BiGG, VMH, KEGG or MetaCyc, so a group may be only a fragment of its pathway.

1. (2S,3S)-3-hydroxy-2-methylbutanoyl-CoA:NAD+ oxidoreductase, EC 1.1.1.178, 1.1.1.35
   NAD + 2-methyl-3-hydroxy-butyryl-CoA ⇌ NADH + H+ + 2-Methylacetoacetyl-CoA  (cytosol)
   Genes: DRET_RS01710
   KEGG R04203

2. L-Isoleucine:2-oxoglutarate aminotransferase, EC 2.6.1.42
   2-Oxoglutarate + L-Isoleucine ⇌ L-Glutamate + 3MOP  (cytosol)
   Genes: DRET_RS02510
   KEGG R02199

3. L-Valine:2-oxoglutarate aminotransferase, EC 2.6.1.42, 2.6.1.6
   2-Oxoglutarate + L-Valine ⇌ L-Glutamate + 3-Methyl-2-oxobutanoate  (cytosol)
   Genes: DRET_RS02510
   KEGG R01214

4. L-Leucine:2-oxoglutarate aminotransferase, EC 2.6.1.42, 2.6.1.6, 2.6.1.67
   2-Oxoglutarate + L-Leucine ⇌ L-Glutamate + 4MOP  (cytosol)
   Genes: DRET_RS02510
   KEGG R01090

Genes: DRET_RS01710, DRET_RS02510

Subsystem: Valine, leucine and isoleucine degradation